A KEGG organism pathway
Organism: Streptomyces longhuiensis (Prokaryotes > Bacteria > Actinomycetota > Streptomyces) (part 7 of 10)
Derived from the reference map by orthology, which does not show that the pathway is active here.

Further reactions
  L-erythro-4-Hydroxyglutamate <=> L-1-Pyrroline-3-hydroxy-5-carboxylate. L-1-Pyrroline-3-hydroxy-5-carboxylate + NAD+ + 2 H2O <=> L-erythro-4-Hydroxyglutamate + NADH + H+ (R04444, EC 1.2.1.88). Catalysed by 1-pyrroline-5-carboxylate dehydrogenase: pruA.
  L-erythro-4-Hydroxyglutamate <=> L-1-Pyrroline-3-hydroxy-5-carboxylate. L-1-Pyrroline-3-hydroxy-5-carboxylate + NADP+ + 2 H2O <=> L-erythro-4-Hydroxyglutamate + NADPH + H+ (R04445, EC 1.2.1.88). Catalysed by 1-pyrroline-5-carboxylate dehydrogenase: pruA.
  L-erythro-4-Hydroxyglutamate <=> L-4-Hydroxyglutamate semialdehyde. L-erythro-4-Hydroxyglutamate + NADH + H+ <=> L-4-Hydroxyglutamate semialdehyde + NAD+ + H2O (R05051, EC 1.2.1.88). Catalysed by 1-pyrroline-5-carboxylate dehydrogenase: pruA.
  Glyoxylate <=> Glycolate. Glycolate + Acceptor <=> Glyoxylate + Reduced acceptor (R00476, EC 1.1.99.14). Catalysed by glycolate dehydrogenase FAD-linked subunit: LGI35_18960, LGI35_39265.
  Hydroxypyruvate <=> 2-Hydroxy-3-oxopropanoate (R01394, EC 5.3.1.22). Catalysed by hydroxypyruvate isomerase: LGI35_33835.
  Glycine <=> L-2-Amino-3-oxobutanoic acid. Acetyl-CoA + Glycine <=> CoA + L-2-Amino-3-oxobutanoic acid (R00371, EC 2.3.1.29). Catalysed by glycine C-acetyltransferase: LGI35_35690.
  Glycine <=> L-Threonine. L-Threonine <=> Glycine + Acetaldehyde (R00751, EC 4.1.2.48). Catalysed by threonine aldolase: LGI35_08660.
  L-Threonine <=> L-2-Amino-3-oxobutanoic acid. L-Threonine + NAD+ <=> L-2-Amino-3-oxobutanoic acid + NADH + H+ (R01465, EC 1.1.1.103). Catalysed by threonine 3-dehydrogenase: tdh (LGI35_35685).
  Ammonia <=> Carbamoyl phosphate. ATP + Ammonia + HCO3- <=> ADP + Carbamoyl phosphate + H2O (R00150, EC 2.7.2.2). Catalysed by carbamate kinase: LGI35_08460, arcC (LGI35_41145).
  (S)-Lactate <=> Acetate. (S)-Lactate + Oxygen <=> Acetate + CO2 + H2O (R00319, EC 1.13.12.4). Catalysed by lactate 2-monooxygenase: LGI35_07935.
  Acetate <=> Acetyl-CoA. ATP + Acetate + CoA <=> ADP + Acetyl-CoA + Orthophosphate (R00229, EC 6.2.1.13). Catalysed by acetate---CoA ligase (ADP-forming): LGI35_20960, LGI35_35030.
  Acetate <=> Acetyl adenylate. ATP + Acetate <=> Diphosphate + Acetyl adenylate (R00316, EC 6.2.1.1). Catalysed by acetyl-CoA synthetase: acs, LGI35_33800.
  Acetyl adenylate <=> Acetyl-CoA. Acetyl adenylate + CoA <=> AMP + Acetyl-CoA (R00236, EC 6.2.1.1). Catalysed by acetyl-CoA synthetase: acs, LGI35_33800.
  Acetaldehyde <=> Acetate. Acetaldehyde + NAD+ + H2O <=> Acetate + NADH + H+ (R00710, EC 1.2.1.3). Catalysed by aldehyde dehydrogenase (NAD+): LGI35_00225, LGI35_03800, LGI35_07265, LGI35_11995, LGI35_15600, LGI35_24960, LGI35_27515, LGI35_39815.
  Acetaldehyde <=> Acetate. Acetaldehyde + NADP+ + H2O <=> Acetate + NADPH + H+ (R00711, EC 1.2.1.-). Catalysed by aldehyde dehydrogenase: LGI35_38805.
  (R)-Lactate <=> Methylglyoxal. (R)-Lactate <=> Methylglyoxal + H2O (R09796, EC 4.2.1.130). Catalysed by D-lactate dehydratase / protein deglycase: hchA (LGI35_43270).
  Acetyl phosphate <=> Acetate. Acetyl phosphate + H2O <=> Acetate + Orthophosphate (R00317, EC 3.6.1.7). Catalysed by acylphosphatase: LGI35_30630.
  Pyruvate <=> (R)-Lactate. (R)-Lactate + Acceptor <=> Pyruvate + Reduced acceptor (R00297, EC 1.1.99.6). Catalysed by D-lactate dehydrogenase: LGI35_09205.
  Pyruvate <=> (R)-Lactate. (R)-Lactate + NAD+ <=> Pyruvate + NADH + H+ (R00704, EC 1.1.1.28). Catalysed by D-lactate dehydrogenase: LGI35_14520.
  Pyruvate <=> L-Cysteine. L-Cysteine + H2O <=> Hydrogen sulfide + Pyruvate + Ammonia (R00782, EC 4.4.1.1, 4.4.1.13). Catalysed by cystathionine gamma-lyase: LGI35_23025; cysteine-S-conjugate beta-lyase: LGI35_04395, LGI35_24150.
  L-Cystine <=> Thiocysteine. L-Cystine + H2O <=> Pyruvate + Ammonia + Thiocysteine (R02408, EC 4.4.1.1, 4.4.1.13). Catalysed by cystathionine gamma-lyase: LGI35_23025; cysteine-S-conjugate beta-lyase: LGI35_04395, LGI35_24150.
  L-Cysteate <=> 3-Sulfopyruvate. L-Cysteate + 2-Oxoglutarate <=> 3-Sulfopyruvate + L-Glutamate (R02433, EC 2.6.1.1). Catalysed by aspartate aminotransferase: LGI35_26285.
  D-Alanine <=> D-Alanyl-D-alanine. ATP + 2 D-Alanine <=> ADP + Orthophosphate + D-Alanyl-D-alanine (R01150, EC 6.3.2.4). Catalysed by D-alanine-D-alanine ligase: LGI35_30540.
  Pyruvate <=> Mercaptopyruvate. Mercaptopyruvate + Thioredoxin <=> Hydrogen sulfide + Pyruvate + Thioredoxin disulfide (R03105, EC 2.8.1.2). Catalysed by thiosulfate/3-mercaptopyruvate sulfurtransferase: LGI35_21965, LGI35_32225.
  Pyruvate <=> Acetate. Pyruvate + Ubiquinone + H2O <=> Acetate + Ubiquinol + CO2 (R03145, EC 1.2.5.1). Catalysed by pyruvate dehydrogenase (quinone): LGI35_33635.
  3-Sulfinylpyruvate <=> 3-Sulfino-L-alanine. 3-Sulfino-L-alanine + 2-Oxoglutarate <=> 3-Sulfinylpyruvate + L-Glutamate (R02619, EC 2.6.1.1). Catalysed by aspartate aminotransferase: LGI35_26285.
  L-Cysteine + [Enzyme]-cysteine <=> [Enzyme]-S-sulfanylcysteine. [Enzyme]-cysteine + L-Cysteine <=> [Enzyme]-S-sulfanylcysteine + L-Alanine (R07460, EC 2.8.1.7). Catalysed by cysteine desulfurase: LGI35_14690, LGI35_30070.
  3-Sulfino-L-alanine <=> Hypotaurine. 3-Sulfino-L-alanine <=> Hypotaurine + CO2 (R02466, EC 4.1.1.15). Catalysed by glutamate decarboxylase: LGI35_05620, LGI35_25015.
  Taurine <=> L-Cysteate. L-Cysteate <=> Taurine + CO2 (R01682, EC 4.1.1.15). Catalysed by glutamate decarboxylase: LGI35_05620, LGI35_25015.
  Taurine <=> Sulfoacetaldehyde. Taurine + 2-Oxoglutarate <=> Sulfoacetaldehyde + L-Glutamate (R01684, EC 2.6.1.55). Catalysed by taurine---2-oxoglutarate transaminase: LGI35_24245.
  Mercaptopyruvate <=> L-Cysteine. L-Cysteine + 2-Oxoglutarate <=> Mercaptopyruvate + Glutamate (R00896, EC 2.6.1.1). Catalysed by aspartate aminotransferase: LGI35_26285.
  Phosphoenolpyruvate <=> Pyruvate. Nucleoside triphosphate + Pyruvate <=> NDP + Phosphoenolpyruvate (R02320, EC 2.7.1.40). Catalysed by pyruvate kinase: pyk.
  Phosphoenolpyruvate <=> Enolpyruvoyl-2-diphospho-5'-guanosine. Phosphoenolpyruvate + GTP <=> Enolpyruvoyl-2-diphospho-5'-guanosine + Diphosphate (R12646, EC 2.7.7.105). Catalysed by 2-phospho-L-lactate/phosphoenolpyruvate guanylyltransferase: cofC.
  Enolpyruvoyl-2-diphospho-5'-guanosine <=> Dehydro coenzyme F420-0. Enolpyruvoyl-2-diphospho-5'-guanosine + 7,8-Didemethyl-8-hydroxy-5-deazariboflavin <=> GMP + Dehydro coenzyme F420-0 (R12648, EC 2.7.8.28). Catalysed by LPPG:FO 2-phospho-L-lactate transferase: cofD.
  Dehydro coenzyme F420-0 <=> Coenzyme F420-0. Coenzyme F420-0 + FMN <=> Dehydro coenzyme F420-0 + Reduced FMN (R12720, EC 1.3.8.17). Catalysed by dehydro coenzyme F420 reductase / coenzyme F420-0:L-glutamate ligase / coenzyme F420-1:gamma-L-glutamate ligase: LGI35_19610.
  Oxaloacetate <=> L-Aspartate. L-Aspartate + H2O + Oxygen <=> Oxaloacetate + Ammonia + Hydrogen peroxide (R00357, EC 1.4.3.16). Catalysed by L-aspartate oxidase: LGI35_25195.
  2-Oxoglutarate <=> Succinyl-CoA. 2-Oxoglutarate + CoA + NAD+ <=> Succinyl-CoA + CO2 + NADH + H+ (R08549, EC 1.2.1.105). Catalysed by dihydrolipoyl dehydrogenase: lpdA; multifunctional 2-oxoglutarate metabolism enzyme: LGI35_29165.
  D-Glutamate <=> D-Glutamine. D-Glutamine + H2O <=> D-Glutamate + Ammonia (R01579, EC 3.5.1.2). Catalysed by glutaminase: LGI35_00495, glsA; phosphoribosylformylglycinamidine synthase subunit PurQ / glutaminase: purQ.
  (3S)-Citramalyl-CoA <=> (S)-2-Methylmalate. Succinyl-CoA + (S)-2-Methylmalate <=> Succinate + (3S)-Citramalyl-CoA (R03154, EC 2.8.3.22). Catalysed by itaconate CoA-transferase: LGI35_34995.
  trans,trans-Farnesyl diphosphate <=> (1E,4S,5E,7R)-Germacra-1(10),5-dien-11-ol. trans,trans-Farnesyl diphosphate + H2O <=> (1E,4S,5E,7R)-Germacra-1(10),5-dien-11-ol + Diphosphate (R07647, EC 4.2.3.22). Catalysed by germacradienol/geosmin synthase: LGI35_33135.
  Succinate semialdehyde <=> 2,4-Dihydroxyhept-2-enedioate. Succinate semialdehyde + Pyruvate <=> 2,4-Dihydroxyhept-2-enedioate (R01647, EC 4.1.2.52). Catalysed by 4-hydroxy-2-oxoheptanedioate aldolase: LGI35_42145.
  2-Hydroxy-2,4-pentadienoate <=> 2-Hydroxy-6-oxonona-2,4-diene-1,9-dioate. 2-Hydroxy-2,4-pentadienoate + Succinate <=> 2-Hydroxy-6-oxonona-2,4-diene-1,9-dioate + H2O (R02603, EC 3.7.1.14). Catalysed by 2-hydroxy-6-oxonona-2,4-dienedioate hydrolase: LGI35_42220, LGI35_42225.
  2-Methylpropanoyl-CoA <=> 2-Methylprop-2-enoyl-CoA. 2-Methylpropanoyl-CoA + Acceptor <=> 2-Methylprop-2-enoyl-CoA + Reduced acceptor (R02661, EC 1.3.8.5, 1.3.8.7). Catalysed by acyl-CoA dehydrogenase: LGI35_00360, LGI35_05145, LGI35_06350, LGI35_32715, LGI35_35600, LGI35_39660, LGI35_39740, LGI35_39755, LGI35_39780, LGI35_39810; short-chain 2-methylacyl-CoA dehydrogenase: LGI35_17855.
  2-Methylprop-2-enoyl-CoA <=> (S)-3-Hydroxyisobutyryl-CoA. 2-Methylprop-2-enoyl-CoA + H2O <=> (S)-3-Hydroxyisobutyryl-CoA (R04224, EC 4.2.1.17). Catalysed by enoyl-CoA hydratase: LGI35_29910; 3-hydroxyacyl-CoA dehydrogenase / enoyl-CoA hydratase / 3-hydroxybutyryl-CoA epimerase: LGI35_35340.
  (S)-3-Hydroxyisobutyrate <=> (S)-Methylmalonate semialdehyde. (S)-3-Hydroxyisobutyrate + NAD+ <=> (S)-Methylmalonate semialdehyde + NADH + H+ (R05066, EC 1.1.1.31). Catalysed by 3-hydroxyisobutyrate dehydrogenase: LGI35_41945.
  (S)-Methylmalonate semialdehyde <=> Propanoyl-CoA. (S)-Methylmalonate semialdehyde + CoA + NAD+ <=> Propanoyl-CoA + CO2 + NADH + H+ (R00935, EC 1.2.1.27). Catalysed by malonate-semialdehyde dehydrogenase (acetylating) / methylmalonate-semialdehyde dehydrogenase: mmsA.
  (S)-Methylmalonate semialdehyde <=> Methylmalonate. (S)-Methylmalonate semialdehyde + NAD+ + H2O <=> Methylmalonate + NADH + H+ (R03869, EC 1.2.1.3). Catalysed by aldehyde dehydrogenase (NAD+): LGI35_00225, LGI35_03800, LGI35_07265, LGI35_11995, LGI35_15600, LGI35_24960, LGI35_27515, LGI35_39815.
  (S)-Methylmalonate semialdehyde <=> L-3-Aminoisobutanoate. L-3-Aminoisobutanoate + 2-Oxoglutarate <=> (S)-Methylmalonate semialdehyde + L-Glutamate (R04188, EC 2.6.1.22). Catalysed by 4-aminobutyrate aminotransferase / (S)-3-amino-2-methylpropionate transaminase / 5-aminovalerate transaminase: gabT.
  2-Methylpropanoyl-CoA <=> [Dihydrolipoyllysine-residue (2-methylpropanoyl)transferase] S-(2-methylpropanoyl)dihydrolipoyllysine. 2-Methylpropanoyl-CoA + Enzyme N6-(dihydrolipoyl)lysine <=> CoA + [Dihydrolipoyllysine-residue (2-methylpropanoyl)transferase] S-(2-methylpropanoyl)dihydrolipoyllysine (R02662, EC 2.3.1.168). Catalysed by 2-oxoisovalerate dehydrogenase E2 component (dihydrolipoyl transacylase): LGI35_23505, LGI35_23575.
  Phenylpyruvate <=> 2-Hydroxyphenylacetate. Phenylpyruvate + Oxygen <=> 2-Hydroxyphenylacetate + CO2 (R01372, EC 1.13.11.27). Catalysed by 4-hydroxyphenylpyruvate dioxygenase: hppD.
  2-Phenylacetamide <=> Phenylacetic acid. 2-Phenylacetamide + H2O <=> Phenylacetic acid + Ammonia (R02540, EC 3.5.1.4). Catalysed by amidase: LGI35_04010, LGI35_28175, LGI35_33600, LGI35_37980, LGI35_38785.
  Benzene-1,2,4-triol <=> 2-Maleylacetate. Benzene-1,2,4-triol + Oxygen <=> 2-Maleylacetate (R03891, EC 1.13.11.37). Catalysed by hydroxyquinol 1,2-dioxygenase: LGI35_04565.
  Benzene-1,2,4-triol <=> 3-Hydroxy-cis,cis-muconate. Benzene-1,2,4-triol + Oxygen <=> 3-Hydroxy-cis,cis-muconate (R04061, EC 1.13.11.37). Catalysed by hydroxyquinol 1,2-dioxygenase: LGI35_04565.
  Maleylpyruvate <=> 3-Fumarylpyruvate (R03868, EC 5.2.1.4). Catalysed by maleylpyruvate isomerase: LGI35_13440.
  L-Phenylalanine <=> 2-Phenylacetamide. L-Phenylalanine + Oxygen <=> 2-Phenylacetamide + CO2 (R00698, EC 1.11.1.21). Catalysed by catalase-peroxidase: katG (LGI35_40570).
  L-Tyrosine + 3,4-Dihydroxy-L-phenylalanine <=> Dopaquinone. 3,4-Dihydroxy-L-phenylalanine + L-Tyrosine + Oxygen <=> Dopaquinone + 3,4-Dihydroxy-L-phenylalanine + H2O (R02078, EC 1.14.18.1). Catalysed by tyrosinase: LGI35_24365.
  3-Amino-4,7-dihydroxycoumarin <=> 8-Demethylnovobiocic acid. ATP + 3-Dimethylallyl-4-hydroxybenzoate + 3-Amino-4,7-dihydroxycoumarin <=> AMP + Diphosphate + 8-Demethylnovobiocic acid (R10453, EC 6.3.1.15). Catalysed by 8-demethylnovobiocic acid synthase: LGI35_32545.
  4-Hydroxyphenylacetate <=> 3,4-Dihydroxyphenylacetate. 4-Hydroxyphenylacetate + Oxygen + NADH + H+ <=> 3,4-Dihydroxyphenylacetate + NAD+ + H2O (R02698, EC 1.14.14.9). Catalysed by 4-hydroxyphenylacetate 3-monooxygenase: LGI35_21710.
  Mandelonitrile <=> Prunasin. Prunasin + H2O <=> Mandelonitrile + D-Glucose (R02558, EC 3.2.1.21). Catalysed by beta-glucosidase: LGI35_03440, LGI35_04390, LGI35_11795, LGI35_16015, LGI35_30350, LGI35_32455, LGI35_37120; beta-glucosidase: LGI35_06455, LGI35_16620, LGI35_18365, LGI35_32440, LGI35_41775.
  Prunasin <=> Amygdalin. Prunasin + D-Glucose <=> Amygdalin + H2O (R02985, EC 3.2.1.21). Catalysed by beta-glucosidase: LGI35_03440, LGI35_04390, LGI35_11795, LGI35_16015, LGI35_30350, LGI35_32455, LGI35_37120; beta-glucosidase: LGI35_06455, LGI35_16620, LGI35_18365, LGI35_32440, LGI35_41775.
  Isoquercitrin <=> Rutin. Rutin + H2O <=> Isoquercitrin + beta-L-Rhamnose (R13063, EC 3.2.1.40). Catalysed by alpha-L-rhamnosidase: LGI35_38200.
  Quercetin <=> Isoquercitrin. Isoquercitrin + H2O <=> Quercetin + beta-D-Glucose (R13065, EC 3.2.1.21). Catalysed by beta-glucosidase: LGI35_03440, LGI35_04390, LGI35_11795, LGI35_16015, LGI35_30350, LGI35_32455, LGI35_37120; beta-glucosidase: LGI35_06455, LGI35_16620, LGI35_18365, LGI35_32440, LGI35_41775.
  Ferulate <=> Feruloyl-CoA. Ferulate + CoA + ATP <=> Feruloyl-CoA + Products of ATP breakdown (R05744, EC 6.2.1.34). Catalysed by trans-feruloyl-CoA synthase: LGI35_04920.
  4-Coumaryl alcohol <=> p-Hydroxyphenyl lignin (R04007, EC 1.11.1.21). Catalysed by catalase-peroxidase: katG.
  Coniferyl alcohol <=> Guaiacyl lignin (R02596, EC 1.11.1.21). Catalysed by catalase-peroxidase: katG.
  Sinapyl alcohol <=> Syringyl lignin (R03919, EC 1.11.1.21). Catalysed by catalase-peroxidase: katG.
  Itaconate <=> Itaconyl-CoA. ATP + Itaconate + CoA <=> ADP + Orthophosphate + Itaconyl-CoA (R02404, EC 6.2.1.5). Catalysed by succinyl-CoA synthetase alpha subunit: sucD; succinyl-CoA synthetase beta subunit: sucC.
  Itaconate <=> Itaconyl-CoA. Succinyl-CoA + Itaconate <=> Succinate + Itaconyl-CoA (R02407, EC 2.8.3.-). Catalysed by itaconate CoA-transferase: LGI35_34995.
  2-Deoxy-5-keto-D-gluconic acid 6-phosphate <=> 2-Deoxy-5-keto-D-gluconic acid. 2-Deoxy-5-keto-D-gluconic acid + ATP <=> 2-Deoxy-5-keto-D-gluconic acid 6-phosphate + ADP (R05661, EC 2.7.1.92). Catalysed by 5-dehydro-2-deoxygluconokinase: iolC (LGI35_17640).
  D-Fructose 6-phosphate <=> D-Fructose 1,6-bisphosphate. Diphosphate + D-Fructose 6-phosphate <=> Orthophosphate + D-Fructose 1,6-bisphosphate (R00764, EC 2.7.1.90). Catalysed by ATP-dependent phosphofructokinase / diphosphate-dependent phosphofructokinase: LGI35_09380, LGI35_14525, LGI35_29725.
  GTP <=> Guanosine 3'-diphosphate 5'-triphosphate. ATP + GTP <=> AMP + Guanosine 3'-diphosphate 5'-triphosphate (R00429, EC 2.7.6.5). Catalysed by GTP diphosphokinase / guanosine-3',5'-bis(diphosphate) 3'-diphosphatase: LGI35_10695, LGI35_31915.
  Guanosine 3'-diphosphate 5'-triphosphate <=> Guanosine 3',5'-bis(diphosphate). Guanosine 3'-diphosphate 5'-triphosphate + H2O <=> Guanosine 3',5'-bis(diphosphate) + Orthophosphate (R03409, EC 3.6.1.11, 3.6.1.40). Catalysed by exopolyphosphatase / guanosine-5'-triphosphate,3'-diphosphate pyrophosphatase: LGI35_19945, LGI35_25345.
  Guanosine 3',5'-bis(diphosphate) <=> GDP. Guanosine 3',5'-bis(diphosphate) + H2O <=> GDP + Diphosphate (R00336, EC 3.1.7.2). Catalysed by GTP diphosphokinase / guanosine-3',5'-bis(diphosphate) 3'-diphosphatase: LGI35_10695, LGI35_31915.
  GDP <=> GTP. GTP + Pyruvate <=> GDP + Phosphoenolpyruvate (R00430, EC 2.7.1.40). Catalysed by pyruvate kinase: pyk.
  GTP <=> 3',5'-Cyclic GMP. GTP <=> 3',5'-Cyclic GMP + Diphosphate (R00434, EC 4.6.1.1). Catalysed by adenylate cyclase: LGI35_27590.
  Guanine <=> GMP. GMP + Diphosphate <=> Guanine + 5-Phospho-alpha-D-ribose 1-diphosphate (R01229, EC 2.4.2.8). Catalysed by hypoxanthine phosphoribosyltransferase: hpt (LGI35_25065).
  Xanthine <=> Xanthosine 5'-phosphate. Xanthosine 5'-phosphate + Diphosphate <=> Xanthine + 5-Phospho-alpha-D-ribose 1-diphosphate (R02142, EC 2.4.2.8). Catalysed by hypoxanthine phosphoribosyltransferase: hpt.
  Xanthosine 5'-phosphate <=> Xanthosine. Xanthosine 5'-phosphate + H2O <=> Xanthosine + Orthophosphate (R02719, EC 3.1.3.5). Catalysed by 5'-nucleotidase: LGI35_22025; 5'-nucleotidase: LGI35_18610; 5'/3'-nucleotidase: LGI35_37125.
  Xanthosine <=> Xanthine. Xanthosine + Orthophosphate <=> Xanthine + alpha-D-Ribose 1-phosphate (R02297, EC 2.4.2.1). Catalysed by purine-nucleoside phosphorylase: LGI35_27535.
  dGTP <=> dGMP. dGTP + H2O <=> dGMP + Diphosphate (R01855, EC 3.6.1.-). Catalysed by XTP/dITP diphosphohydrolase: rdgB (LGI35_18850).
  dGTP <=> Deoxyguanosine. dGTP + H2O <=> Deoxyguanosine + Triphosphate (R01856, EC 3.1.5.1). Catalysed by dGTPase: LGI35_16335.
  Deoxyguanosine <=> dGMP. dGMP + H2O <=> Deoxyguanosine + Orthophosphate (R01968, EC 3.1.3.5). Catalysed by 5'-nucleotidase: LGI35_22025; 5'-nucleotidase: LGI35_18610; 5'/3'-nucleotidase: LGI35_37125.
  Deoxyguanosine <=> Guanine. Deoxyguanosine + Orthophosphate <=> Guanine + 2-Deoxy-D-ribose 1-phosphate (R01969, EC 2.4.2.1). Catalysed by purine-nucleoside phosphorylase: LGI35_27535.
  Tetrahydrofolate <=> 10-Formyltetrahydrofolate. 10-Formyltetrahydrofolate + H2O <=> Formate + Tetrahydrofolate (R00944, EC 3.5.1.10). Catalysed by formyltetrahydrofolate deformylase: purU (LGI35_04890), purU (LGI35_21085).
  Folinic acid <=> 5,10-Methenyltetrahydrofolate. ATP + Folinic acid + H+ <=> ADP + Orthophosphate + 5,10-Methenyltetrahydrofolate (R02301, EC 6.3.3.2). Catalysed by 5-formyltetrahydrofolate cyclo-ligase: LGI35_20390.
  Tetrahydrofolate <=> 10-Formyltetrahydrofolate. L-Methionyl-tRNA + 10-Formyltetrahydrofolate <=> Tetrahydrofolate + N-Formylmethionyl-tRNA (R03940, EC 2.1.2.9). Catalysed by methionyl-tRNA formyltransferase: fmt (LGI35_10505).
  Tetrahydrofolate <=> 5,10-Methenyltetrahydrofolate. 5'-Phosphoribosylglycinamide + 5,10-Methenyltetrahydrofolate + H2O <=> 5'-Phosphoribosyl-N-formylglycinamide + Tetrahydrofolate (R04326, EC 2.1.2.2). Catalysed by phosphoribosylglycinamide formyltransferase 1: purN.
  Methanethiol <=> Hydrogen sulfide. Methanethiol + Oxygen + H2O <=> Hydrogen sulfide + Formaldehyde + Hydrogen peroxide (R01851, EC 1.8.3.4). Catalysed by methanethiol oxidase: LGI35_44200.
  Thiosulfate <=> Sulfite. Thiosulfate + Cyanide ion <=> Sulfite + Thiocyanate (R01931, EC 2.8.1.1). Catalysed by thiosulfate/3-mercaptopyruvate sulfurtransferase: LGI35_21965, LGI35_32225.
  Adenylyl sulfate <=> P1,P4-Bis(5'-adenosyl)tetraphosphate. Adenylyl sulfate + ATP <=> Sulfate + P1,P4-Bis(5'-adenosyl)tetraphosphate (R01618, EC 2.7.7.53). Catalysed by ATP adenylyltransferase: LGI35_10780.
  AMP <=> Adenosine. ATP + Adenosine <=> ADP + AMP (R00185, EC 2.7.1.20). Catalysed by adenosine kinase: LGI35_14695.
  Adenosine <=> Adenine. Adenosine + Orthophosphate <=> Adenine + alpha-D-Ribose 1-phosphate (R01561, EC 2.4.2.1). Catalysed by purine-nucleoside phosphorylase: LGI35_27535; purine-nucleoside/S-methyl-5'-thioadenosine phosphorylase / adenosine deaminase: pgeF.
  AMP <=> Adenine. AMP + Diphosphate <=> Adenine + 5-Phospho-alpha-D-ribose 1-diphosphate (R00190, EC 2.4.2.7). Catalysed by adenine phosphoribosyltransferase: LGI35_10700.
  P1,P4-Bis(5'-adenosyl)tetraphosphate <=> ADP. ADP + ATP <=> Orthophosphate + P1,P4-Bis(5'-adenosyl)tetraphosphate (R00126, EC 2.7.7.53). Catalysed by ATP adenylyltransferase: LGI35_10780.
  ATP <=> 3',5'-Cyclic AMP. ATP <=> 3',5'-Cyclic AMP + Diphosphate (R00089, EC 4.6.1.1). Catalysed by adenylate cyclase: LGI35_27590.
  3',5'-Cyclic AMP <=> AMP. 3',5'-Cyclic AMP + H2O <=> AMP (R00191, EC 3.1.4.53). Catalysed by 3',5'-cyclic-AMP phosphodiesterase: LGI35_33150.
  dATP <=> dADP. dATP + Pyruvate <=> dADP + Phosphoenolpyruvate (R01138, EC 2.7.1.40). Catalysed by pyruvate kinase: pyk.
  dADP <=> dAMP. ATP + dAMP <=> ADP + dADP (R01547, EC 2.7.4.3). Catalysed by adenylate kinase: LGI35_26515.
  dAMP <=> Deoxyadenosine. dAMP + H2O <=> Deoxyadenosine + Orthophosphate (R02088, EC 3.1.3.5). Catalysed by 5'-nucleotidase: LGI35_22025; 5'-nucleotidase: LGI35_18610; 5'/3'-nucleotidase: LGI35_37125.
  Deoxyadenosine <=> Deoxyinosine. Deoxyadenosine + H2O <=> Deoxyinosine + Ammonia (R02556, EC 3.5.4.4). Catalysed by adenosine deaminase: add, LGI35_26280, LGI35_27460.
  Deoxyadenosine <=> Adenine. Deoxyadenosine + Orthophosphate <=> Adenine + 2-Deoxy-D-ribose 1-phosphate (R02557, EC 2.4.2.1). Catalysed by purine-nucleoside phosphorylase: LGI35_27535.
  Methanesulfonic acid <=> Sulfite. Methanesulfonic acid + Reduced FMN + Oxygen <=> FMN + Sulfite + H2O + Formaldehyde (R10206, EC 1.14.14.34, 1.14.14.5). Catalysed by FMN reductase: LGI35_25620, ssuE (LGI35_38880); alkanesulfonate monooxygenase: LGI35_03495, LGI35_09180, LGI35_16205, LGI35_38885, LGI35_40840.
  L-Methionine <=> Methanethiol. L-Methionine + H2O <=> Methanethiol + Ammonia + 2-Oxobutanoate (R00654, EC 4.4.1.11). Catalysed by methionine-gamma-lyase: LGI35_09630.
  Cob(I)yrinate a,c diamide <=> Adenosyl cobyrinate a,c diamide. Cob(I)yrinate a,c diamide + ATP <=> Adenosyl cobyrinate a,c diamide + Triphosphate (R05220, EC 2.5.1.17). Catalysed by cob(I)alamin adenosyltransferase: LGI35_29520; cob(I)alamin adenosyltransferase: cobO.
  1-(5'-Phosphoribosyl)-5-amino-4-imidazolecarboxamide <=> 5-Amino-4-imidazolecarboxyamide. 1-(5'-Phosphoribosyl)-5-amino-4-imidazolecarboxamide + Diphosphate <=> 5-Amino-4-imidazolecarboxyamide + 5-Phospho-alpha-D-ribose 1-diphosphate (R04378, EC 2.4.2.7). Catalysed by adenine phosphoribosyltransferase: LGI35_10700.
  Hypoxanthine <=> Adenine. Adenine + H2O <=> Hypoxanthine + Ammonia (R01244, EC 3.5.4.2). Catalysed by adenine deaminase: LGI35_41080; adenine deaminase: LGI35_16690.
  Hypoxanthine <=> Deoxyinosine. Deoxyinosine + Orthophosphate <=> Hypoxanthine + 2-Deoxy-D-ribose 1-phosphate (R02748, EC 2.4.2.1). Catalysed by purine-nucleoside phosphorylase: LGI35_27535.
  IMP <=> Hypoxanthine. IMP + Diphosphate <=> Hypoxanthine + 5-Phospho-alpha-D-ribose 1-diphosphate (R01132, EC 2.4.2.8). Catalysed by hypoxanthine phosphoribosyltransferase: hpt.
  IMP <=> GMP. IMP + Ammonia + NADP+ <=> GMP + NADPH + H+ (R01134, EC 1.7.1.7). Catalysed by GMP reductase: LGI35_10475.
  Dimethylallyl diphosphate <=> tRNA containing 6-isopentenyladenosine. Dimethylallyl diphosphate + tRNA adenine <=> Diphosphate + tRNA containing 6-isopentenyladenosine (R01122, EC 2.5.1.75). Catalysed by tRNA dimethylallyltransferase: miaA (LGI35_31900).
  3-Methyl-2-oxobutanoic acid <=> L-Valine. L-Valine + Pyruvate <=> 3-Methyl-2-oxobutanoic acid + L-Alanine (R01215, EC 2.6.1.66). Catalysed by alanine-synthesizing transaminase: LGI35_27790, LGI35_33955.
  3-Methyl-2-oxobutanoic acid <=> L-Valine. L-Valine + H2O + NAD+ <=> 3-Methyl-2-oxobutanoic acid + Ammonia + NADH + H+ (R01434, EC 1.4.1.23). Catalysed by valine dehydrogenase (NAD+): LGI35_22370.
  3-Methyl-2-oxobutanoic acid <=> [Dihydrolipoyllysine-residue (2-methylpropanoyl)transferase] S-(2-methylpropanoyl)dihydrolipoyllysine. 3-Methyl-2-oxobutanoic acid + Enzyme N6-(lipoyl)lysine <=> [Dihydrolipoyllysine-residue (2-methylpropanoyl)transferase] S-(2-methylpropanoyl)dihydrolipoyllysine + CO2 (R01701, EC 1.2.4.4). Catalysed by 2-oxoisovalerate dehydrogenase E1 component subunit alpha: pdhA; 2-oxoisovalerate dehydrogenase E1 component subunit beta: LGI35_23500, LGI35_23570.
  2-Oxobutanoate <=> 2-(alpha-Hydroxypropyl)thiamine diphosphate. 2-Oxobutanoate + Thiamin diphosphate <=> 2-(alpha-Hydroxypropyl)thiamine diphosphate + CO2 (R10996, EC 1.2.4.4). Catalysed by 2-oxoisovalerate dehydrogenase E1 component subunit alpha: pdhA; 2-oxoisovalerate dehydrogenase E1 component subunit beta: LGI35_23500, LGI35_23570.
  2-(alpha-Hydroxypropyl)thiamine diphosphate <=> Enzyme N6-(S-propyldihydrolipoyl)lysine. 2-(alpha-Hydroxypropyl)thiamine diphosphate + Enzyme N6-(lipoyl)lysine <=> Enzyme N6-(S-propyldihydrolipoyl)lysine + Thiamin diphosphate (R10997, EC 1.2.4.4). Catalysed by 2-oxoisovalerate dehydrogenase E1 component subunit alpha: pdhA; 2-oxoisovalerate dehydrogenase E1 component subunit beta: LGI35_23500, LGI35_23570.
  (S)-3-Methyl-2-oxopentanoic acid <=> [Dihydrolipoyllysine-residue (2-methylpropanoyl)transferase] S-(2-methylbutanoyl)dihydrolipoyllysine. (S)-3-Methyl-2-oxopentanoic acid + Enzyme N6-(lipoyl)lysine <=> [Dihydrolipoyllysine-residue (2-methylpropanoyl)transferase] S-(2-methylbutanoyl)dihydrolipoyllysine + CO2 (R04225, EC 1.2.4.4). Catalysed by 2-oxoisovalerate dehydrogenase E1 component subunit alpha: pdhA; 2-oxoisovalerate dehydrogenase E1 component subunit beta: LGI35_23500, LGI35_23570.
  (S)-2-Methylbutanoyl-CoA <=> [Dihydrolipoyllysine-residue (2-methylpropanoyl)transferase] S-(2-methylbutanoyl)dihydrolipoyllysine. (S)-2-Methylbutanoyl-CoA + Enzyme N6-(dihydrolipoyl)lysine <=> CoA + [Dihydrolipoyllysine-residue (2-methylpropanoyl)transferase] S-(2-methylbutanoyl)dihydrolipoyllysine (R03174, EC 2.3.1.168). Catalysed by 2-oxoisovalerate dehydrogenase E2 component (dihydrolipoyl transacylase): LGI35_23505, LGI35_23575.
  alpha-D-Glucose <=> D-Fructose (R00878, EC 5.3.1.5). Catalysed by xylose isomerase: xylA (LGI35_38840).
  D-Fructose <=> D-Fructose 6-phosphate. ATP + D-Fructose <=> ADP + D-Fructose 6-phosphate (R00760, EC 2.7.1.4). Catalysed by fructokinase: LGI35_13425.
  D-Fructose 1-phosphate <=> Glycerone phosphate. D-Fructose 1-phosphate <=> Glycerone phosphate + D-Glyceraldehyde (R02568, EC 4.1.2.13). Catalysed by fructose-bisphosphate aldolase, class II: LGI35_08500, fbaA.
  D-Fructose 1-phosphate <=> D-Fructose 1,6-bisphosphate. ATP + D-Fructose 1-phosphate <=> ADP + D-Fructose 1,6-bisphosphate (R13203, EC 2.7.1.56). Catalysed by 1-phosphofructokinase: pfkB (LGI35_02410).
  D-Fructose <=> D-Fructose 1-phosphate. Protein N(pi)-phospho-L-histidine + D-Fructose <=> Protein histidine + D-Fructose 1-phosphate (R03232, EC 2.7.1.202). Catalysed by fructose PTS system EIIBC or EIIC component: LGI35_02405.
  alpha-D-Glucose <=> beta-D-Glucose (R01602, EC 5.1.3.3). Catalysed by aldose 1-epimerase: LGI35_06675, LGI35_16010, LGI35_24135, LGI35_33290.
  beta-D-Glucose <=> beta-D-Glucose 6-phosphate. ATP + beta-D-Glucose <=> ADP + beta-D-Glucose 6-phosphate (R01600, EC 2.7.1.2). Catalysed by glucokinase: LGI35_08605, LGI35_14560, LGI35_21485, LGI35_34140, LGI35_39085.
  beta-D-Glucose <=> beta-D-Glucose 6-phosphate. Polyphosphate + beta-D-Glucose <=> Polyphosphate + beta-D-Glucose 6-phosphate (R02187, EC 2.7.1.63). Catalysed by polyphosphate glucokinase: LGI35_28135.
  alpha-D-Glucose 6-phosphate <=> alpha-D-Glucose. Protein N(pi)-phospho-L-histidine + D-Glucose <=> Protein histidine + alpha-D-Glucose 6-phosphate (R02738, EC 2.7.1.199). Catalysed by sugar PTS system EIIA component: LGI35_10040.
  CTP <=> CMP. CTP + H2O <=> CMP + Diphosphate (R00515, EC 3.6.1.-). Catalysed by nucleoside triphosphate pyrophosphatase: LGI35_27570.
  CMP <=> Cytidine. CMP + H2O <=> Cytidine + Orthophosphate (R00511, EC 3.1.3.5). Catalysed by 5'-nucleotidase: LGI35_22025; 5'-nucleotidase: LGI35_18610; 5'/3'-nucleotidase: LGI35_37125.
  Cytidine <=> Uridine. Cytidine + H2O <=> Uridine + Ammonia (R01878, EC 3.5.4.5). Catalysed by cytidine deaminase: LGI35_05425, LGI35_27420.
  Uracil <=> Cytosine. Cytosine + H2O <=> Uracil + Ammonia (R00974, EC 3.5.4.1). Catalysed by cytosine/creatinine deaminase: LGI35_08450, LGI35_26215; cytosine/creatinine deaminase: LGI35_25695.
  Uracil <=> Pseudouridine 5'-phosphate. Uracil + D-Ribose 5-phosphate <=> Pseudouridine 5'-phosphate + H2O (R01055, EC 4.2.1.70). Catalysed by pseudouridylate synthase: LGI35_13510.
  CMP <=> Cytidine. ATP + Cytidine <=> ADP + CMP (R00513, EC 2.7.1.48). Catalysed by uridine kinase: LGI35_27500.
  CMP <=> Cytidine. UTP + Cytidine <=> UDP + CMP (R00516). Catalysed by uridine kinase: LGI35_27500.
  CMP <=> Cytidine. GTP + Cytidine <=> GDP + CMP (R00517, EC 2.7.1.48). Catalysed by uridine kinase: LGI35_27500.
  CMP <=> Cytidine. dATP + Cytidine <=> dADP + CMP (R01548). Catalysed by uridine kinase: LGI35_27500.
  CMP <=> Cytidine. dGTP + Cytidine <=> dGDP + CMP (R02091). Catalysed by uridine kinase: LGI35_27500.

The pathway described above: Metabolic pathways - Streptomyces longhuiensis
KEGG pathway slon01100
